# Glycerolipid metabolism - Pseudomonas aeruginosa PAO581
KEGG pathway paeo00561
Organism: Pseudomonas aeruginosa PAO581 (Prokaryotes > Bacteria > other Gammaproteobacteria > Pseudomonas)
Projected from a reference pathway through KEGG orthologs, so not all of it need apply to this organism.
Class: Metabolism > Lipid metabolism

## Acylglycerol degradation (module M00098, partly present)
(1) Triacylglycerol => 1,2-Diacyl-sn-glycerol. Triacylglycerol + H2O <=> 1,2-Diacyl-sn-glycerol + Fatty acid (R02250, EC 3.1.1.3). Catalysed by triacylglycerol lipase: lip (M801_2829), lip (M801_4846).
(2) 1,2-Diacyl-sn-glycerol => 1-Acylglycerol. 1,2-Diacyl-sn-glycerol + H2O <=> 1-Acylglycerol + Fatty acid (R02687, EC 3.1.1.3). Catalysed by triacylglycerol lipase: lip.
(3) 1-Acylglycerol => Glycerol. Reaction R01351. No gene is listed for this step.

## Further reactions
- sn-Glycerol 3-phosphate => 1-Acyl-sn-glycerol 3-phosphate. sn-Glycerol 3-phosphate + Acyl-CoA <=> 1-Acyl-sn-glycerol 3-phosphate + CoA (R00851, EC 2.3.1.15). Catalysed by glycerol-3-phosphate O-acyltransferase: plsB (M801_3662).
- 1-Acyl-sn-glycerol 3-phosphate => Phosphatidate. Phosphatidate + CoA <=> 1-Acyl-sn-glycerol 3-phosphate + Acyl-CoA (R02241, EC 2.3.1.51). Catalysed by 1-acyl-sn-glycerol-3-phosphate acyltransferase: M801_5.
- Glycerol => sn-Glycerol 3-phosphate. ATP + Glycerol <=> ADP + sn-Glycerol 3-phosphate (R00847, EC 2.7.1.30). Catalysed by glycerol kinase: M801_1528, glpK (M801_3568), glpK (M801_3571).
- Acyl phosphate + sn-Glycerol 3-phosphate => 1-Acyl-sn-glycerol 3-phosphate. Acyl phosphate + sn-Glycerol 3-phosphate <=> 1-Acyl-sn-glycerol 3-phosphate + Orthophosphate (R12241, EC 2.3.1.275). Catalysed by acyl phosphate:glycerol-3-phosphate acyltransferase: plsY (M801_596).
- 1,2-Diacyl-sn-glycerol => Phosphatidate. ATP + 1,2-Diacyl-sn-glycerol <=> ADP + Phosphatidate (R02240, EC 2.7.1.107). Catalysed by diacylglycerol kinase (ATP): M801_3592.
- 1,2-Diacyl-sn-glycerol => 1,2-Diacyl-3-alpha-D-glucosyl-sn-glycerol. UDP-glucose + 1,2-Diacyl-sn-glycerol <=> UDP + 1,2-Diacyl-3-alpha-D-glucosyl-sn-glycerol (R10850, EC 2.4.1.337). Catalysed by 1,2-diacylglycerol 3-alpha-glucosyltransferase/glucuronosyltransferase: M801_3194.
- D-Glyceraldehyde <=> D-Glycerate. D-Glyceraldehyde + NAD+ + H2O <=> D-Glycerate + NADH + H+ (R01752, EC 1.2.1.3). Catalysed by aldehyde dehydrogenase (NAD+): M801_4934.
- D-Glycerate => 2-Phospho-D-glycerate. D-Glycerate + ATP <=> 2-Phospho-D-glycerate + ADP (R08572, EC 2.7.1.165). Catalysed by glycerate 2-kinase: M801_1089; glycerate 2-kinase: M801_1540.
- Glycerol <=> D-Glyceraldehyde. Glycerol + NADP+ <=> D-Glyceraldehyde + NADPH + H+ (R01041, EC 1.1.1.2). Catalysed by alcohol dehydrogenase (NADP+): M801_2347.
- Acyl-[acyl-carrier protein] => Acyl phosphate. Acyl-[acyl-carrier protein] + Orthophosphate <=> Acyl phosphate + Acyl-carrier protein (R12240, EC 2.3.1.274). Catalysed by phosphate acyltransferase: plsX (M801_2939).
